Organism: Homo sapiens
Category: Metabolic

Description:
A triglyceride (TG, triacylglycerol, TAG, or triacylglyceride) is an ester derived from glycerol and three fatty acids. Triglycerides are the main constituents of body fat in humans and other animals, as well as vegetable fat. They are also present in the blood to enable the bidirectional transference of adipose fat and blood glucose from the liver, and are a major component of human skin oils. (Wikipedia) De novo biosynthesis of triglycerides is also known as the phosphatidic acid pathway, and it is mainly associated with the liver and adipose tissue. All membrane-localized enzymes are coloured dark green in the image. First, dihydroxyacetone phosphate (or glycerone phosphate) from glycolysis is used by the cytosolic enzyme glycerol-3-phosphate dehydrogenase [NAD(+)] to synthesize sn-glycerol 3-phosphate. Second, the mitochondrial outer membrane enzyme glycerol-3-phosphate acyltransferase esterifies an acyl-group to the sn-1 position of sn-glycerol 3-phosphate to form 1-acyl-sn-glycerol 3-phosphate (lysophosphatidic acid or LPA). The next three steps are localized to the endoplasmic reticulum membrane. The enzyme 1-acyl-sn-glycerol-3-phosphate acyltransferase converts LPA into phosphatidic acid (1,2-diacyl-sn-glycerol 3-phosphate) by esterifying an acyl-group to the sn-2 position of the glycerol backbone. Next, magnesium-dependent phosphatidate phosphatase catalyzes the conversion of phosphatidic acid into diacylglycerol. Last, the enzyme diacylglycerol O-acyltransferase synthesizes triacylglycerol from diacylglycerol and a fatty acyl-CoA.

Reactions:
1. NADH + Dihydroxyacetone phosphate + Hydrogen Ion => NAD + Glycerol 3-phosphate; catalyst: Glycerol-3-phosphate dehydrogenase [NAD(+)], cytoplasmic (GPD1)
2. Pentadecanoyl-CoA + Glycerol 3-phosphate => Coenzyme A + LPA(15:0/0:0); catalyst: Glycerol-3-phosphate acyltransferase 1, mitochondrial (GPAM)
3. Eicosapentaenoyl-CoA + LPA(15:0/0:0) => Coenzyme A + PA(15:0/20:5(5Z,8Z,11Z,14Z,17Z)); catalyst: 1-acyl-sn-glycerol-3-phosphate acyltransferase alpha (AGPAT1)
4. Water + PA(15:0/20:5(5Z,8Z,11Z,14Z,17Z)) => DG(15:0/20:5(5Z,8Z,11Z,14Z,17Z)/0:0) + Phosphate; catalyst: Phosphatidate phosphatase LPIN1 (LPIN1)
5. DG(15:0/20:5(5Z,8Z,11Z,14Z,17Z)/0:0) + Docosanoyl-CoA => Coenzyme A + TG(15:0/20:5(5Z,8Z,11Z,14Z,17Z)/22:0); catalyst: Diacylglycerol O-acyltransferase 1 (DGAT1)

Linked pathways:
Glycolysis via Dihydroxyacetone phosphate

Proteins:
Glycerol-3-phosphate acyltransferase 1, mitochondrial (GPAM, Q9HCL2); Glycerol-3-phosphate dehydrogenase [NAD(+)], cytoplasmic (GPD1, P21695); 1-acyl-sn-glycerol-3-phosphate acyltransferase alpha (AGPAT1, Q99943); Diacylglycerol O-acyltransferase 1 (DGAT1, O75907); Phosphatidate phosphatase LPIN1 (LPIN1, Q14693)

Metabolites:
Coenzyme A; DG(15:0/20:5(5Z,8Z,11Z,14Z,17Z)/0:0); Dihydroxyacetone phosphate; Docosanoyl-CoA; Eicosapentaenoyl-CoA; Glycerol 3-phosphate; Hydrogen Ion; LPA(15:0/0:0); NAD; NADH; PA(15:0/20:5(5Z,8Z,11Z,14Z,17Z)); Pentadecanoyl-CoA; Phosphate; TG(15:0/20:5(5Z,8Z,11Z,14Z,17Z)/22:0); Water

References:
PMID 18238778, PMID 21873652, PMID 16214399, PMID 8944226, PMID 24549054, PMID 7772607, PMID 14702039, PMID 17974005

Pathway: De Novo Triacylglycerol Biosynthesis TG(15:0/20:5(5Z,8Z,11Z,14Z,17Z)/22:0) (SMP0017540, PW018415)